Nucleotide salvage pathway in Streptococcus pneumoniae GA47388
Subsystem of AGORA2 Streptococcus pneumoniae GA47388, a genome-scale metabolic model of Streptococcus pneumoniae GA47388, version 2.01. It holds 4 reactions and 4 genes.

- Adenine + 5-Phospho-alpha-D-ribose 1-diphosphate => AMP + Diphosphate in the cytosol. Adenine Phosphoribosyltransferase (EC 2.4.2.7, 2.4.2.8), encoded by SPAR96_RS10745.
- Guanine + 5-Phospho-alpha-D-ribose 1-diphosphate => GMP + Diphosphate in the cytosol. Guanine Phosphoribosyltransferase (EC 2.4.2.22, 2.4.2.7, 2.4.2.8), encoded by SPAR96_RS14315.
- Hypoxanthine + 5-Phospho-alpha-D-ribose 1-diphosphate => IMP + Diphosphate in the cytosol. Hypoxanthine Phosphoribosyltransferase (Hypoxanthine) (EC 2.4.2.8), encoded by SPAR96_RS14315.
- 5-Phospho-alpha-D-ribose 1-diphosphate + uracil => Diphosphate + UMP in the cytosol. uracil phosphoribosyltransferase (EC 2.4.2.9), encoded by (SPAR96_RS09775 or SPAR96_RS07215) and SPAR96_RS09775.